EMBL GEMs Massilioclostridium coli Marseille P2976: Vitamins and Cofactor Biosynthesis
Organism: Massilioclostridium coli Marseille P2976
6 reactions and 3 genes.
The model file names no subsystems; reactions are grouped by the subsystem or pathway that their identifiers have in BiGG, VMH, KEGG or MetaCyc, so a group may be only a fragment of its pathway.

reaction | equation | compartment | EC | gene rule | PMID
HMPK2: Hydroxymethylpyrimidine kinase (CTP) | 4-Amino-5-hydroxymethyl-2-methylpyrimidine + CTP → 4-Amino-2-methyl-5-phosphomethylpyrimidine + CDP + H+ | cytosol | - | WP_069987312.1 | -
HMPK3: Hydroxymethylpyrimidine kinase (UTP) | 4-Amino-5-hydroxymethyl-2-methylpyrimidine + UTP → 4-Amino-2-methyl-5-phosphomethylpyrimidine + H+ + UDP | cytosol | - | WP_069987312.1 | -
HMPK4: Hydroxymethylpyrimidine kinase (GTP) | 4-Amino-5-hydroxymethyl-2-methylpyrimidine + GTP → 4-Amino-2-methyl-5-phosphomethylpyrimidine + GDP + H+ | cytosol | - | WP_069987312.1 | -
MECDPDH4: 2C-methyl-D-erythritol 2,4 cyclodiphosphate dehydratase | 2-C-methyl-D-erythritol 2,4-cyclodiphosphate + H+ + Ferredoxin (reduced form 4:2) → 1-hydroxy-2-methyl-2-(E)-butenyl 4-diphosphate + H2O + Ferredoxin (oxidized form 4:2) | cytosol | - | WP_069989023.1 | -
MTHFR: 5,10-methylenetetrahydrofolate reductase (FADH2) | FADH2 + H+ + 5,10-Methylenetetrahydrofolate → 5-Methyltetrahydrofolate + FAD | cytosol | 1.7.99.5 | - | -
PPNCL: Phosphopantothenate-cysteine ligase | D-4'-Phosphopantothenate + CTP + L-Cysteine → N-((R)-4-Phosphopantothenoyl)-L-cysteine + CDP + H+ + Phosphate | cytosol | 6.3.2.5 | WP_069988790.1 | -

Genes: WP_069987312.1, WP_069989023.1, WP_069988790.1